Glutathione metabolism in an organism or community that the file does not name
Subsystem of bin93.mdl (vicru93/Community-scale-metabolic-modelling-in-AD), a genome-scale metabolic model of an organism or community that the file does not name. It holds 3 reactions and 5 genes.
The model file names no subsystems; reactions are grouped by the subsystem or pathway that their identifiers have in BiGG, VMH, KEGG or MetaCyc, so a group may be only a fragment of its pathway.

1. L-cysteinylglycine dipeptidase, EC 3.4.11.23, 3.4.11.1, 3.4.13.18, 3.4.11.2, 3.4.13.-
   H2O + Cys-Gly <=> Glycine + L-Cysteine  (cytosol)
   Genes: bin93.fa_assembly.RAST.CDS.347_mRNA and bin93.fa_assembly.RAST.CDS.347

2. glutathione gamma-glutamylaminopeptidase, EC 3.4.19.13, 2.3.2.2
   L-Glutamate + Cys-Gly => H2O + GSH  (cytosol)

3. Glutathione:hydrogen-peroxide oxidoreductase, EC 1.11.1.9
   H2O2 + 2 GSH => 2 H2O + Oxidized glutathione  (cytosol)
   Genes: bin93.fa_assembly.RAST.CDS.1635 and bin93.fa_assembly.RAST.CDS.1384 and bin93.fa_assembly.RAST.CDS.2271

Genes: bin93.fa_assembly.RAST.CDS.347_mRNA, bin93.fa_assembly.RAST.CDS.347, bin93.fa_assembly.RAST.CDS.1635, bin93.fa_assembly.RAST.CDS.1384, bin93.fa_assembly.RAST.CDS.2271